A KEGG organism pathway
Organism: Streptococcus salivarius JIM8777 (Prokaryotes > Bacteria > Bacilli > Streptococcus)
The steps and any description are KEGG's general ones. This genome's genes are matched to them by orthology.
Only part of this genome's gene assignments is listed here.

[Reaction sequence 1]
(1) D-Fructose 6-phosphate => D-Glucosamine 6-phosphate. L-Glutamine + D-Fructose 6-phosphate <=> L-Glutamate + D-Glucosamine 6-phosphate (R00768, EC 2.6.1.16). Catalysed by glutamine---fructose-6-phosphate transaminase (isomerizing): glmS (SALIVA_1203).
(2) D-Glucosamine 6-phosphate => alpha-D-Glucosamine 1-phosphate. alpha-D-Glucosamine 1-phosphate <=> D-Glucosamine 6-phosphate (R02060, EC 5.4.2.10). Catalysed by phosphoglucosamine mutase: glmM (SALIVA_0820).
(3) alpha-D-Glucosamine 1-phosphate => N-Acetyl-alpha-D-glucosamine 1-phosphate. Acetyl-CoA + alpha-D-Glucosamine 1-phosphate <=> CoA + N-Acetyl-alpha-D-glucosamine 1-phosphate (R05332, EC 2.3.1.157). Catalysed by bifunctional UDP-N-acetylglucosamine pyrophosphorylase / glucosamine-1-phosphate N-acetyltransferase: glmU (SALIVA_0572).
(4) N-Acetyl-alpha-D-glucosamine 1-phosphate => UDP-N-acetyl-alpha-D-glucosamine. UTP + N-Acetyl-alpha-D-glucosamine 1-phosphate <=> Diphosphate + UDP-N-acetyl-alpha-D-glucosamine (R00416, EC 2.7.7.23). Catalysed by bifunctional UDP-N-acetylglucosamine pyrophosphorylase / glucosamine-1-phosphate N-acetyltransferase: glmU.
(5) UDP-N-acetyl-alpha-D-glucosamine => UDP-N-acetyl-3-(1-carboxyvinyl)-D-glucosamine. Phosphoenolpyruvate + UDP-N-acetyl-alpha-D-glucosamine <=> UDP-N-acetyl-3-(1-carboxyvinyl)-D-glucosamine + Orthophosphate (R00660, EC 2.5.1.7). Catalysed by UDP-N-acetylglucosamine 1-carboxyvinyltransferase: murA1 (SALIVA_0978), murA2 (SALIVA_1616).
(6) UDP-N-acetyl-3-(1-carboxyvinyl)-D-glucosamine => UDP-N-acetylmuramate. UDP-N-acetylmuramate + NAD+ <=> UDP-N-acetyl-3-(1-carboxyvinyl)-D-glucosamine + NADH + H+ (R03191, EC 1.3.1.98). Catalysed by UDP-N-acetylmuramate dehydrogenase: murB (SALIVA_1586). Alternatively: UDP-N-acetylmuramate + NADP+ <=> UDP-N-acetyl-3-(1-carboxyvinyl)-D-glucosamine + NADPH + H+ (R03192, EC 1.3.1.98). Catalysed by UDP-N-acetylmuramate dehydrogenase: murB.

[Reaction sequence 2]
(1) D-Glucose 1-phosphate => dTDP-glucose. dTTP + D-Glucose 1-phosphate <=> Diphosphate + dTDP-glucose (R02328, EC 2.7.7.24). Catalysed by glucose-1-phosphate thymidylyltransferase: rmlA (SALIVA_0828).
(2) dTDP-glucose => dTDP-4-oxo-6-deoxy-D-glucose. dTDP-glucose <=> dTDP-4-oxo-6-deoxy-D-glucose + H2O (R06513, EC 4.2.1.46). Catalysed by dTDP-glucose 4,6-dehydratase: rmlB (SALIVA_0830).
(3) dTDP-4-oxo-6-deoxy-D-glucose <=> dTDP-4-dehydro-beta-L-rhamnose (R06514, EC 5.1.3.13). Catalysed by dTDP-4-dehydrorhamnose 3,5-epimerase: rmlC (SALIVA_0829).
(4) dTDP-4-dehydro-beta-L-rhamnose => dTDP-L-rhamnose. dTDP-L-rhamnose + NADP+ <=> dTDP-4-dehydro-beta-L-rhamnose + NADPH + H+ (R02777, EC 1.1.1.133). Catalysed by dTDP-4-dehydrorhamnose reductase: rmlD (SALIVA_1539).

[Reaction sequence 3]
(1) alpha-D-Glucose => alpha-D-Glucose 6-phosphate. ATP + alpha-D-Glucose <=> ADP + alpha-D-Glucose 6-phosphate (R01786, EC 2.7.1.2). Catalysed by glucokinase: glcK (SALIVA_0781).
(2) alpha-D-Glucose 6-phosphate => D-Glucose 1-phosphate. D-Glucose 1-phosphate <=> alpha-D-Glucose 6-phosphate (R00959, EC 5.4.2.2). Catalysed by phosphoglucomutase: pgmA (SALIVA_1246).
(3) D-Glucose 1-phosphate => UDP-glucose. UTP + D-Glucose 1-phosphate <=> Diphosphate + UDP-glucose (R00289, EC 2.7.7.9). Catalysed by UTP--glucose-1-phosphate uridylyltransferase: galU (SALIVA_1903).

[Reaction sequence 4]
(1) alpha-D-Galactose => alpha-D-Galactose 1-phosphate. ATP + alpha-D-Galactose <=> ADP + alpha-D-Galactose 1-phosphate (R01092, EC 2.7.1.6). Catalysed by galactokinase: galK (SALIVA_1404).
(2) alpha-D-Galactose 1-phosphate => UDP-alpha-D-galactose. UDP-glucose + alpha-D-Galactose 1-phosphate <=> D-Glucose 1-phosphate + UDP-alpha-D-galactose (R00955, EC 2.7.7.12). Catalysed by UDPglucose--hexose-1-phosphate uridylyltransferase: galT (SALIVA_1403).

[Reaction sequence 5]
(1) UDP-glucose <=> UDP-alpha-D-galactose (R00291, EC 5.1.3.2). Catalysed by UDP-glucose 4-epimerase: galE (SALIVA_0976), SALIVA_1402.
(2) UDP-alpha-D-galactose <=> UDP-alpha-D-galactofuranose (R00505, EC 5.4.99.9). Catalysed by UDP-galactopyranose mutase: glf (SALIVA_1045).

[Further reactions]
  D-Fructose 6-phosphate <=> D-Mannose 6-phosphate. D-Mannose 6-phosphate <=> D-Fructose 6-phosphate (R00772, EC 5.3.1.8). Catalysed by mannose-6-phosphate isomerase: pmi (SALIVA_1364), SALIVA_1802.
  D-Glucose 1-phosphate => ADP-glucose. ATP + D-Glucose 1-phosphate <=> Diphosphate + ADP-glucose (R00948, EC 2.7.7.27). Catalysed by glucose-1-phosphate adenylyltransferase: glgC (SALIVA_1486), SALIVA_1487.
  alpha-D-Glucose 6-phosphate <=> D-Fructose 6-phosphate (R13199, EC 5.3.1.9). Catalysed by glucose-6-phosphate isomerase: pgi (SALIVA_0191).
  UDP-L-arabinose <=> UDP-L-arabinofuranose (R09009, EC 5.4.99.9). Catalysed by UDP-galactopyranose mutase: glf.
  D-Fructose => D-Fructose 6-phosphate. ATP + D-Fructose <=> ADP + D-Fructose 6-phosphate (R00760, EC 2.7.1.4). Catalysed by fructokinase: scrK (SALIVA_1803).

This pathway is Biosynthesis of nucleotide sugars - Streptococcus salivarius JIM8777.
KEGG pathway stj01250
Class: Pathway map

[Modules complete in this genome]
  UDP-Glc biosynthesis, Glc => UDP-Glc (M00549)
  UDP-Gal biosynthesis, Gal => UDP-Gal (M00554)
  dTDP-L-Rha biosynthesis, Glc-1P => dTDP-L-Rha (M00793)
  UDP-GlcNAc biosynthesis, prokaryotes, Fru-6P => UDP-GlcNAc (M00909)
  UDP-MurNAc biosynthesis, Fru-6P => UDP-MurNAc (M00995)
  UDP-Galf biosynthesis, UDP-Glc => UDP-Galf (M01004)
